AGORA 1.03 Pyramidobacter piscolens W5455: Exchange/demand reaction
Organism: Pyramidobacter piscolens W5455
159 reactions and 101 genes.

1. Demand for ATP, Cytosolic (DM_atp_c_)
   ATP + H2O -> ADP + H+ + phosphate  (cytosol)

2. DNA replication (dreplication)
   -> DNA replication  (cytosol)
   Genes: g.1034.peg.2027 and unknown gene and g.1034.peg.473 and g.1034.peg.2279 and unknown gene and (g.1034.peg.2163 or g.1034.peg.743) and g.1034.peg.2075 and g.1034.peg.1488 and g.1034.peg.2289 and g.1034.peg.2088 and unknown genes and g.1034.peg.1213 and (g.1034.peg.1937 or g.1034.peg.2219) and g.1034.peg.2166 and (g.1034.peg.366 or g.1034.peg.478) and g.1034.peg.2008 and g.1034.peg.883 and unknown gene and g.1034.peg.2297 and g.1034.peg.2470 and unknown genes

3. Protein biosynthesis (pbiosynthesis)
   -> Protein biosynthesis  (cytosol)
   Genes: g.1034.peg.1118 and g.1034.peg.898 and g.1034.peg.573 and g.1034.peg.1522 and g.1034.peg.1015 and g.1034.peg.908 and g.1034.peg.434 and g.1034.peg.1467 and g.1034.peg.301 and g.1034.peg.463 and g.1034.peg.2401 and g.1034.peg.713 and g.1034.peg.1796 and g.1034.peg.1006 and g.1034.peg.1526 and g.1034.peg.736 and g.1034.peg.1319 and g.1034.peg.1061 and g.1034.peg.1483 and g.1034.peg.900 and g.1034.peg.1201 and g.1034.peg.181 and g.1034.peg.2155 and g.1034.peg.692 and g.1034.peg.2393 and g.1034.peg.387 and g.1034.peg.2460 and g.1034.peg.1615 and g.1034.peg.1996 and unknown gene and g.1034.peg.460 and g.1034.peg.425 and g.1034.peg.1083 and g.1034.peg.1666 and g.1034.peg.84 and g.1034.peg.1186 and g.1034.peg.961 and g.1034.peg.266 and g.1034.peg.1926 and g.1034.peg.1567 and g.1034.peg.214 and g.1034.peg.515 and g.1034.peg.394 and g.1034.peg.1753 and g.1034.peg.847 and g.1034.peg.423 and g.1034.peg.1733 and g.1034.peg.201 and g.1034.peg.771 and g.1034.peg.2509 and g.1034.peg.187 and g.1034.peg.1928 and g.1034.peg.918 and g.1034.peg.1052 and g.1034.peg.1930 and g.1034.peg.1356 and g.1034.peg.1481 and g.1034.peg.554 and g.1034.peg.291 and g.1034.peg.1375 and g.1034.peg.1184 and g.1034.peg.886 and g.1034.peg.950 and g.1034.peg.305 and g.1034.peg.2253 and g.1034.peg.1390 and g.1034.peg.2209 and unknown gene and g.1034.peg.2265 and g.1034.peg.658 and g.1034.peg.959 and g.1034.peg.822 and g.1034.peg.189 and g.1034.peg.133 and unknown gene and g.1034.peg.981 and g.1034.peg.858

4. RNA transcription (rtranscription)
   -> RNA transcription  (cytosol)
   Genes: g.1034.peg.373 and g.1034.peg.1440 and unknown gene and g.1034.peg.1970 and g.1034.peg.161 and g.1034.peg.575 and unknown gene and g.1034.peg.1011 and g.1034.peg.2207 and unknown genes and g.1034.peg.1140 and unknown gene

Boundary reactions, cytosol, both ways: 4,5-dihydroxy-2,3-pentanedione; Produced biomass.

Boundary reactions, cytosol, leaves the system: L-homocysteine.

Boundary reactions, extracellular space, both ways: meso-2,6-Diaminoheptanedioate; 2-Dehydro-3-deoxy-D-gluconate; 2-Demethylmenaquinone 8; 2-Oxobutanoate; 3-methyl-2-oxopentanoate; 4-Aminobenzoate; L-cysteate(1-); acetate; acetoacetate; acetaldehyde; N-acetyl-D-glucosamine; Adenine; Adenosylcobalamin; L-alanine; L-alanyl-L-aspartate; L-alanyl-L-glutamine; L-alanyl-L-glutamate; L-alanylglycine; L-alanyl-L-histidine; L-alanyl-L-leucine; L-alanyl-L-threonine; Allantoin; AMP; Arbutin; L-argininium(1+); Arsenobetaine; L-asparagine; L-aspartate(1-); (R)-3-hydroxybutyrate; Biotin; butyrate; butanesulfonate; calcium(2+); Cob(I)alamin; Cob(II)alamin; Cadmium; L-cysteinylglycine; Citrate; Chloride; carbon dioxide; Co2+; chromate; cytosine; Cu2+; L-cysteine; Cytidine; 2-deoxyadenosine; Deoxycytidine; Deoxyguanosine; 2-deoxy-D-ribose; ethanesulfonate; Fe2+; Fe3+; Folate; Formate; D-Fructose; Fumarate; galactitol; D-Glucosamine; glycolaldehyde; D-glucose; L-glutamine; L-glutamate(1-); Glycine; Glycyl-L-asparagine; Glycyl-L-aspartate; glycine betaine; Glycerol; Gly-Cys; Glycyl-L-glutamine; Glycyl-L-glutamate; Glycylleucine; Glycyl-L-methionine; Glycylphenylalanine; Glycylproline; Glycyl-L-tyrosine; Guanine; proton; Water; hexanesulfonate; Hg2+; L-histidine; Hypoxanthine; L-isoleucine; Inosine; Isethionic acid; Isobutyrate, 2-Methylpropanoate; Isocaproate; Isovalerate, 3-Methylbutanoate; potassium; (S)-lactate; L-leucine; L-lysinium(1+); Maltose; D-Mannose; D-Methionine; L-methionine; L-methionyl-L-alanine; L-methionine-R-sulfoxide; L-Methionine Sulfoxide; magnesium; Mn2+; D-Mannitol; 3-(n-Morpholino)Propanesulfonic Acid; Menaquinone 8; methanesulfonate; Sodium; Nicotinate; Ammonium; Nitrate; O2; octadecanoate (n-C18:0); Ornithine; phenylacetate; Lead; L-phenylalanine; Protoheme; hydrogenphosphate; (R)-Pantothenate; propionate; L-proline; Putrescine; Pyridoxamine; Pyridoxal; Pyridoxine; Ubiquinone-8; D-ribose; Riboflavin; Salicin; D-glucitol; L-serine; Siroheme; sulfate; Spermidine; Succinate; Sucrose; sulfoacetate; Taurine; Thiamin; L-threonine; Thymidine; Trehalose; L-tryptophan; thiosulfate(2-); tetradecanoate (n-C14:0); L-tyrosine; uracil; Uridine; L-valine; Xanthine.

Boundary reactions, extracellular space, both ways: aldehydo-D-xylose; Zinc.

Genes: g.1034.peg.2027, g.1034.peg.473, g.1034.peg.2279, g.1034.peg.2163, g.1034.peg.743, g.1034.peg.2075, g.1034.peg.1488, g.1034.peg.2289, g.1034.peg.2088, g.1034.peg.1213, g.1034.peg.1937, g.1034.peg.2219, g.1034.peg.2166, g.1034.peg.366, g.1034.peg.478, g.1034.peg.2008, g.1034.peg.883, g.1034.peg.2297, g.1034.peg.2470, g.1034.peg.1118, g.1034.peg.898, g.1034.peg.573, g.1034.peg.1522, g.1034.peg.1015, g.1034.peg.908, g.1034.peg.434, g.1034.peg.1467, g.1034.peg.301, g.1034.peg.463, g.1034.peg.2401, g.1034.peg.713, g.1034.peg.1796, g.1034.peg.1006, g.1034.peg.1526, g.1034.peg.736, g.1034.peg.1319, g.1034.peg.1061, g.1034.peg.1483, g.1034.peg.900, g.1034.peg.1201, g.1034.peg.181, g.1034.peg.2155, g.1034.peg.692, g.1034.peg.2393, g.1034.peg.387, g.1034.peg.2460, g.1034.peg.1615, g.1034.peg.1996, g.1034.peg.460, g.1034.peg.425, g.1034.peg.1083, g.1034.peg.1666, g.1034.peg.84, g.1034.peg.1186, g.1034.peg.961, g.1034.peg.266, g.1034.peg.1926, g.1034.peg.1567, g.1034.peg.214, g.1034.peg.515, g.1034.peg.394, g.1034.peg.1753, g.1034.peg.847, g.1034.peg.423, g.1034.peg.1733, g.1034.peg.201, g.1034.peg.771, g.1034.peg.2509, g.1034.peg.187, g.1034.peg.1928, g.1034.peg.918, g.1034.peg.1052, g.1034.peg.1930, g.1034.peg.1356, g.1034.peg.1481, g.1034.peg.554, g.1034.peg.291, g.1034.peg.1375, g.1034.peg.1184, g.1034.peg.886, g.1034.peg.950, g.1034.peg.305, g.1034.peg.2253, g.1034.peg.1390, g.1034.peg.2209, g.1034.peg.2265, g.1034.peg.658, g.1034.peg.959, g.1034.peg.822, g.1034.peg.189, g.1034.peg.133, g.1034.peg.981, g.1034.peg.858, g.1034.peg.373, g.1034.peg.1440, g.1034.peg.1970, g.1034.peg.161, g.1034.peg.575, g.1034.peg.1011, g.1034.peg.2207, g.1034.peg.1140